# Metabolic pathways - Saccharolobus islandicus HVE10/4 (part 4 of 5)
KEGG pathway sih01100
Organism: Saccharolobus islandicus HVE10/4 (Prokaryotes > Archaea > Thermoproteota > Saccharolobus)
The steps and any description are KEGG's general ones. This genome's genes are matched to them by orthology.

Further reactions:
(2S)-Ethylmalonyl-CoA <=> (2R)-Ethylmalonyl-CoA (R09979, EC 5.1.99.1). Catalysed by methylmalonyl-CoA/ethylmalonyl-CoA epimerase: SiH_0222.
2-Oxoglutarate <=> L-Glutamate. L-Glutamate + NADP+ + H2O <=> 2-Oxoglutarate + Ammonia + NADPH + H+ (R00248, EC 1.4.1.3). Catalysed by glutamate dehydrogenase (NAD(P)+): SiH_0598, SiH_0642.
D-Erythrose 4-phosphate + Glycerone phosphate <=> Sedoheptulose 1,7-bisphosphate. Sedoheptulose 1,7-bisphosphate <=> Glycerone phosphate + D-Erythrose 4-phosphate (R01829, EC 4.1.2.13). Catalysed by fructose-bisphosphate aldolase, class I: SiH_2084.
6-(Hydroxymethyl)-7,8-dihydropterin <=> 6-Hydroxymethyl-7,8-dihydropterin diphosphate. ATP + 6-(Hydroxymethyl)-7,8-dihydropterin <=> AMP + 6-Hydroxymethyl-7,8-dihydropterin diphosphate (R03503, EC 2.7.6.3). Catalysed by 2-amino-4-hydroxy-6-hydroxymethyldihydropteridine diphosphokinase: SiH_0207.
5'-Methylthioadenosine <=> S-Methyl-5-thio-D-ribose 1-phosphate. 5'-Methylthioadenosine + Orthophosphate <=> Adenine + S-Methyl-5-thio-D-ribose 1-phosphate (R01402, EC 2.4.2.28). Catalysed by 5'-methylthioadenosine phosphorylase: SiH_0144, SiH_2551.
S-Methyl-5-thio-D-ribose 1-phosphate <=> S-Methyl-5-thio-D-ribulose 1-phosphate (R04420, EC 5.3.1.23). Catalysed by methylthioribose-1-phosphate isomerase: SiH_2315.
L-2-Aminoadipate <=> 2-Oxoadipate. L-2-Aminoadipate + 2-Oxoglutarate <=> 2-Oxoadipate + L-Glutamate (R01939, EC 2.6.1.39). Catalysed by 2-aminoadipate transaminase: SiH_1966.
alpha-D-Glucose 6-phosphate <=> beta-D-Glucose 6-phosphate (R02739, EC 5.3.1.9). Catalysed by glucose/mannose-6-phosphate isomerase: SiH_0093.
L-Glutamate <=> L-Glutamyl-tRNA(Glu). tRNA(Glu) + L-Glutamate + ATP <=> L-Glutamyl-tRNA(Glu) + Diphosphate + AMP (R05578, EC 6.1.1.17). Catalysed by glutamyl-tRNA synthetase: SiH_1977.
2-Phosphoglycolate <=> Glycolate. 2-Phosphoglycolate + H2O <=> Glycolate + Orthophosphate (R01334, EC 3.1.3.18). Catalysed by phosphoglycolate phosphatase: SiH_1976.
Glycolate + Oxygen <=> Glyoxylate + Hydrogen peroxide (R00475, EC 1.1.3.15). Catalysed by glycolate dehydrogenase FAD-linked subunit: SiH_0416, SiH_2151.
Glyoxylate + L-Glutamate <=> 2-Oxoglutarate + Glycine. Glycine + 2-Oxoglutarate <=> Glyoxylate + L-Glutamate (R00372, EC 2.6.1.-). Catalysed by 2-aminoadipate transaminase: SiH_1966.
Glyoxylate <=> Glycine. L-Alanine + Glyoxylate <=> Pyruvate + Glycine (R00369, EC 2.6.1.-). Catalysed by 2-aminoadipate transaminase: SiH_1966.
3-Ketoglutaryl-[acp] methyl ester <=> 3-Hydroxyglutaryl-[acp] methyl ester. 3-Ketoglutaryl-[acp] methyl ester + NADPH + H+ <=> 3-Hydroxyglutaryl-[acp] methyl ester + NADP+ (R10116, EC 1.1.1.100). Catalysed by 3-oxoacyl-[acyl-carrier protein] reductase: SiH_0087, SiH_0101, SiH_0297, SiH_1194, SiH_2193.
3-Ketopimeloyl-[acp] methyl ester <=> 3-Hydroxypimeloyl-[acp] methyl ester. 3-Ketopimeloyl-[acp] methyl ester + NADPH + H+ <=> 3-Hydroxypimeloyl-[acp] methyl ester + NADP+ (R10120, EC 1.1.1.100). Catalysed by 3-oxoacyl-[acyl-carrier protein] reductase: SiH_0087, SiH_0101, SiH_0297, SiH_1194, SiH_2193.
D-Ribulose 1-phosphate <=> Glycerone phosphate. D-Ribulose 1-phosphate <=> Glycerone phosphate + Glycolaldehyde (R12696, EC 4.1.2.17). Catalysed by L-fuculose-phosphate aldolase: SiH_0885.
Adenylyl-[sulfur-carrier protein] <=> Thiocarboxy-[sulfur-carrier protein]. [Enzyme]-S-sulfanylcysteine + Adenylyl-[sulfur-carrier protein] + Reduced acceptor <=> AMP + Thiocarboxy-[sulfur-carrier protein] + [Enzyme]-cysteine + Acceptor (R07461, EC 2.8.1.4). Catalysed by tRNA uracil 4-sulfurtransferase: SiH_1745.
Demethylmenaquinol <=> Menaquinol. Demethylmenaquinol + S-Adenosyl-L-methionine <=> Menaquinol + S-Adenosyl-L-homocysteine (R09736, EC 2.1.1.163). Catalysed by demethylmenaquinone methyltransferase / 2-methoxy-6-polyprenyl-1,4-benzoquinol methylase: SiH_0685.
4-Hydroxybenzoate + all-trans-Polyprenyl diphosphate <=> 4-Hydroxy-3-polyprenylbenzoate. all-trans-Polyprenyl diphosphate + 4-Hydroxybenzoate <=> 4-Hydroxy-3-polyprenylbenzoate + Diphosphate (R05000, EC 2.5.1.39). Catalysed by 4-hydroxybenzoate polyprenyltransferase: SiH_1945.
4-Hydroxy-3-polyprenylbenzoate <=> 2-Polyprenylphenol. 2-Polyprenylphenol + CO2 <=> 4-Hydroxy-3-polyprenylbenzoate (R04985, EC 4.1.1.98). Catalysed by 4-hydroxy-3-polyprenylbenzoate decarboxylase: SiH_1284; flavin prenyltransferase: SiH_1643.
2-Methoxy-6-all-trans-polyprenyl-1,4-benzoquinol <=> 5-Methoxy-2-methyl-3-(all-trans-polyprenyl)benzene-1,4-diol. S-Adenosyl-L-methionine + 2-Methoxy-6-all-trans-polyprenyl-1,4-benzoquinol <=> S-Adenosyl-L-homocysteine + 5-Methoxy-2-methyl-3-(all-trans-polyprenyl)benzene-1,4-diol (R09737, EC 2.1.1.201). Catalysed by demethylmenaquinone methyltransferase / 2-methoxy-6-polyprenyl-1,4-benzoquinol methylase: SiH_0685.
L-Aspartate 4-semialdehyde <=> (2S,4S)-4-Hydroxy-2,3,4,5-tetrahydrodipicolinate. L-Aspartate 4-semialdehyde + Pyruvate <=> (2S,4S)-4-Hydroxy-2,3,4,5-tetrahydrodipicolinate + H2O (R10147, EC 4.3.3.7). Catalysed by 4-hydroxy-tetrahydrodipicolinate synthase: SiH_0085, SiH_2231, SiH_2261.
beta-D-Glucuronoside <=> D-Glucuronate. H2O + beta-D-Glucuronoside <=> D-Glucuronate + Alcohol (R01478, EC 3.2.1.31). Catalysed by beta-glucuronidase: SiH_2259.
Xylitol <=> D-Xylulose. Xylitol + NAD+ <=> D-Xylulose + NADH + H+ (R01896, EC 1.1.1.14). Catalysed by L-iditol 2-dehydrogenase: SiH_2076.
N-Succinyl-LL-2,6-diaminoheptanedioate <=> LL-2,6-Diaminoheptanedioate. N-Succinyl-LL-2,6-diaminoheptanedioate + H2O <=> Succinate + LL-2,6-Diaminoheptanedioate (R02734, EC 3.5.1.18). Catalysed by succinyl-diaminopimelate desuccinylase: SiH_0511, SiH_0785.
trans-Cinnamate <=> cis-3-(3-Carboxyethenyl)-3,5-cyclohexadiene-1,2-diol. trans-Cinnamate + Oxygen + NADH + H+ <=> cis-3-(3-Carboxyethenyl)-3,5-cyclohexadiene-1,2-diol + NAD+ (R06783, EC 1.14.12.19). Catalysed by 3-phenylpropionate/trans-cinnamate dioxygenase ferredoxin reductase component: SiH_0336, SiH_0424.
(GlcA)2 (GlcNAc)1 (S)1 <=> (GlcA)1 (GlcNAc)1 (S)1. G13040 + H2O <=> G09660 + D-Glucuronate (R07818, EC 3.2.1.31). Catalysed by beta-glucuronidase: SiH_2259.
Phenylacetic acid <=> Phenylacetyl-CoA. ATP + Phenylacetic acid + CoA <=> AMP + Diphosphate + Phenylacetyl-CoA (R02539, EC 6.2.1.30). Catalysed by phenylacetate-CoA ligase: SiH_2638.
5-Carboxy-2-pentenoyl-CoA <=> (3S)-3-Hydroxyadipyl-CoA. 5-Carboxy-2-pentenoyl-CoA + H2O <=> (3S)-3-Hydroxyadipyl-CoA (R06942, EC 4.2.1.17). Catalysed by enoyl-CoA hydratase: SiH_2641.
3-Oxoadipyl-CoA <=> Succinyl-CoA. Succinyl-CoA + Acetyl-CoA <=> CoA + 3-Oxoadipyl-CoA (R00829, EC 2.3.1.16). Catalysed by acetyl-CoA acyltransferase: SiH_0294.
L-Formylkynurenine <=> L-Kynurenine. L-Formylkynurenine + H2O <=> Formate + L-Kynurenine (R01959, EC 3.5.1.9). Catalysed by arylformamidase: SiH_0580, SiH_2232.
3-Methylbutanoyl-CoA <=> 3-Methylcrotonyl-CoA. 3-Methylbutanoyl-CoA + FAD <=> 3-Methylcrotonyl-CoA + FADH2 (R04095, EC 1.3.8.7). Catalysed by acyl-CoA dehydrogenase: SiH_2165.
Oxaloacetate <=> L-Aspartate. L-Aspartate + 2-Oxoglutarate <=> Oxaloacetate + L-Glutamate (R00355, EC 2.6.1.1). Catalysed by aspartate aminotransferase: SiH_1270.
Coenzyme M 7-mercaptoheptanoylthreonine-phosphate heterodisulfide <=> Coenzyme B + Coenzyme M. Coenzyme B + Coenzyme M + 2 Oxidized ferredoxin <=> Coenzyme M 7-mercaptoheptanoylthreonine-phosphate heterodisulfide + 2 Reduced ferredoxin + 2 H+ (R11931, EC 1.8.7.3). Catalysed by heterodisulfide reductase subunit A2: SiH_1060; heterodisulfide reductase subunit B2: SiH_1057, SiH_1061; heterodisulfide reductase subunit C2: SiH_1058, SiH_1062.
Coenzyme M 7-mercaptoheptanoylthreonine-phosphate heterodisulfide <=> Coenzyme B + Coenzyme M. Coenzyme B + Coenzyme M + 2 Coenzyme F420 + 2 Reduced ferredoxin + 2 H+ <=> Coenzyme M 7-mercaptoheptanoylthreonine-phosphate heterodisulfide + 2 Reduced coenzyme F420 + 2 Oxidized ferredoxin (R11928, EC 1.8.98.4). Catalysed by heterodisulfide reductase subunit A2: SiH_1060; heterodisulfide reductase subunit B2: SiH_1057, SiH_1061; heterodisulfide reductase subunit C2: SiH_1058, SiH_1062.
Coenzyme M 7-mercaptoheptanoylthreonine-phosphate heterodisulfide <=> Coenzyme B + Coenzyme M. Coenzyme B + Coenzyme M + 2 Reduced ferredoxin + 2 H+ <=> Coenzyme M 7-mercaptoheptanoylthreonine-phosphate heterodisulfide + 2 Oxidized ferredoxin + 2 Hydrogen (R11943, EC 1.8.98.5). Catalysed by heterodisulfide reductase subunit A2: SiH_1060; heterodisulfide reductase subunit B2: SiH_1057, SiH_1061; heterodisulfide reductase subunit C2: SiH_1058, SiH_1062.
Coenzyme M 7-mercaptoheptanoylthreonine-phosphate heterodisulfide <=> Coenzyme B + Coenzyme M. Coenzyme B + Coenzyme M + 2 Reduced ferredoxin + 2 CO2 + 2 H+ <=> Coenzyme M 7-mercaptoheptanoylthreonine-phosphate heterodisulfide + 2 Oxidized ferredoxin + 2 Formate (R11944, EC 1.8.98.6). Catalysed by heterodisulfide reductase subunit A2: SiH_1060; heterodisulfide reductase subunit B2: SiH_1057, SiH_1061; heterodisulfide reductase subunit C2: SiH_1058, SiH_1062.
Indoleglycerol phosphate <=> Indole. Indoleglycerol phosphate <=> Indole + D-Glyceraldehyde 3-phosphate (R02340, EC 4.2.1.20). Catalysed by tryptophan synthase alpha chain: SiH_1276; tryptophan synthase beta chain: SiH_1048, SiH_1277.
Nitric oxide <=> Nitrous oxide. 2 Nitric oxide + 2 Ferrocytochrome c + 2 H+ <=> Nitrous oxide + 2 Ferricytochrome c + H2O (R00294, EC 1.7.2.5). Catalysed by nitric oxide reductase subunit B: SiH_0816.
Acetate <=> Acetyl-CoA. ATP + Acetate + CoA <=> AMP + Diphosphate + Acetyl-CoA (R00235, EC 6.2.1.1). Catalysed by acetyl-CoA synthetase: SiH_0033, SiH_0496, SiH_0576, SiH_0614, SiH_0624, SiH_0646, SiH_0727, SiH_2388.
3-Ureidopropionate <=> beta-Alanine. 3-Ureidopropionate + H2O <=> beta-Alanine + CO2 + Ammonia (R00905, EC 3.5.1.6). Catalysed by beta-ureidopropionase / N-carbamoyl-L-amino-acid hydrolase: SiH_2538.
(R)-3-Ureidoisobutyrate <=> (R)-3-Amino-2-methylpropanoate. (R)-3-Ureidoisobutyrate + H2O <=> (R)-3-Amino-2-methylpropanoate + CO2 + Ammonia (R04666, EC 3.5.1.6). Catalysed by beta-ureidopropionase / N-carbamoyl-L-amino-acid hydrolase: SiH_2538.
L-Threonine <=> 2-Oxobutanoate. L-Threonine <=> 2-Oxobutanoate + Ammonia (R00996, EC 4.3.1.19). Catalysed by threonine dehydratase: SiH_1829.
Ammonia <=> L-Glutamine. ATP + L-Glutamate + Ammonia <=> ADP + Orthophosphate + L-Glutamine (R00253, EC 6.3.1.2). Catalysed by glutamine synthetase: SiH_0238, SiH_1713, SiH_2707.
(2R)-3-Sulfolactate <=> 3-Sulfopyruvate. (2R)-3-Sulfolactate + NAD+ <=> 3-Sulfopyruvate + NADH + H+ (R07136, EC 1.1.1.37). Catalysed by malate dehydrogenase: SiH_2685.
Homogentisate <=> 4-Maleylacetoacetate. Homogentisate + Oxygen <=> 4-Maleylacetoacetate (R02519, EC 1.13.11.5). Catalysed by homogentisate 1,2-dioxygenase: SiH_0767.
L-Serine <=> Pyruvate. L-Serine <=> Pyruvate + Ammonia (R00220, EC 4.3.1.19). Catalysed by threonine dehydratase: SiH_1829.
UDP-N-acetyl-2-amino-2-deoxy-D-glucuronate <=> UDP-2-acetamido-2-deoxy-alpha-D-ribo-hex-3-uluronate. UDP-N-acetyl-2-amino-2-deoxy-D-glucuronate + NAD+ <=> UDP-2-acetamido-2-deoxy-alpha-D-ribo-hex-3-uluronate + NADH + H+ (R10140, EC 1.1.1.335). Catalysed by UDP-N-acetyl-2-amino-2-deoxyglucuronate dehydrogenase: SiH_2250.
1D-myo-Inositol 3-phosphate <=> myo-Inositol. 1D-myo-Inositol 3-phosphate + H2O <=> myo-Inositol + Orthophosphate (R01187, EC 3.1.3.25). Catalysed by myo-inositol-1(or 4)-monophosphatase: SiH_0216.
(S)-1-Pyrroline-5-carboxylate <=> L-Proline. L-Proline + NADP+ <=> (S)-1-Pyrroline-5-carboxylate + NADPH + H+ (R01251, EC 1.5.1.2). Catalysed by pyrroline-5-carboxylate reductase: SiH_1589.
Sulfate <=> Adenylyl sulfate. ATP + Sulfate <=> Diphosphate + Adenylyl sulfate (R00529, EC 2.7.7.4). Catalysed by sulfate adenylyltransferase: SiH_2360.
3'-Phosphoadenylyl sulfate <=> Sulfite. Thioredoxin + 3'-Phosphoadenylyl sulfate <=> Thioredoxin disulfide + Sulfite + Adenosine 3',5'-bisphosphate (R02021, EC 1.8.4.8). Catalysed by phosphoadenosine phosphosulfate reductase: SiH_2361.
2-Oxo-2,3-dihydrofuran-5-acetate <=> 3-Oxoadipate. 2-Oxo-2,3-dihydrofuran-5-acetate + H2O <=> 3-Oxoadipate (R02991, EC 3.1.1.24). Catalysed by 3-oxoadipate enol-lactonase: SiH_1968.
2,5-Dioxopentanoate <=> 2-Oxoglutarate. 2,5-Dioxopentanoate + NADP+ + H2O <=> 2-Oxoglutarate + NADPH + H+ (R00264, EC 1.2.1.26). Catalysed by 2,5-dioxopentanoate dehydrogenase: SiH_2189.
(S)-1-Pyrroline-5-carboxylate <=> L-Proline. L-Proline + NAD+ <=> (S)-1-Pyrroline-5-carboxylate + NADH + H+ (R01248, EC 1.5.1.2). Catalysed by pyrroline-5-carboxylate reductase: SiH_1589.
3-Phospho-D-glycerate <=> 3-Phosphonooxypyruvate. 3-Phospho-D-glycerate + NAD+ <=> 3-Phosphonooxypyruvate + NADH + H+ (R01513, EC 1.1.1.95). Catalysed by D-3-phosphoglycerate dehydrogenase / 2-oxoglutarate reductase: SiH_1261.
4-Aminobutanoate <=> Succinate semialdehyde. 4-Aminobutanoate + 2-Oxoglutarate <=> Succinate semialdehyde + L-Glutamate (R01648, EC 2.6.1.19). Catalysed by 4-aminobutyrate aminotransferase: SiH_2095.
Toluene <=> Benzyl alcohol. Benzyl alcohol + 2 Oxidized ferredoxin + H2O <=> Toluene + Oxygen + 2 Reduced ferredoxin + 2 H+ (R02550, EC 1.14.13.-). Catalysed by toluene monooxygenase system protein A: SiH_0426, SiH_0427; toluene monooxygenase system ferredoxin subunit: SiH_0429; toluene monooxygenase system protein D: SiH_0430; toluene monooxygenase system protein E: SiH_0431.
L-Arogenate <=> L-Phenylalanine. L-Arogenate <=> L-Phenylalanine + H2O + CO2 (R00691, EC 4.2.1.51). Catalysed by prephenate dehydratase: SiH_1830.
L-Glutamate 5-semialdehyde <=> L-Glutamate. L-Glutamate 5-semialdehyde + NADP+ + H2O <=> L-Glutamate + NADPH + H+ (R13148, EC 1.2.1.88). Catalysed by 1-pyrroline-5-carboxylate dehydrogenase: SiH_0990.
UDP-glucose <=> UDP-6-sulfoquinovose. UDP-glucose + Sulfite <=> UDP-6-sulfoquinovose + H2O (R05775, EC 3.13.1.1). Catalysed by UDP-sulfoquinovose synthase: SiH_2686.
Hexadecanoic acid <=> Palmitoyl-CoA. ATP + Hexadecanoic acid + CoA <=> AMP + Palmitoyl-CoA + Diphosphate (R01280, EC 6.2.1.3). Catalysed by long-chain-fatty-acid---CoA ligase: SiH_1710, SiH_2238.
Ubiquinone + NADH + H+ => Ubiquinol + NAD+. Ubiquinone + NADH + H+ + 4 H+ <=> Ubiquinol + NAD+ + 4 H+ (R11945, EC 7.1.1.2). Catalysed by NADH-quinone oxidoreductase subunit A: SiH_1755; NADH-quinone oxidoreductase subunit B: SiH_1406; NADH-quinone oxidoreductase subunit C: SiH_1754; NADH-quinone oxidoreductase subunit D: SiH_1753; NADH-quinone oxidoreductase subunit H: SiH_1752; NADH-quinone oxidoreductase subunit I: SiH_1751; NADH-quinone oxidoreductase subunit J: SiH_1750; NADH-quinone oxidoreductase subunit K: SiH_1749; NADH-quinone oxidoreductase subunit N: SiH_1747; NADH-quinone oxidoreductase subunit L/M: SiH_1748.
D-Ribose 5-phosphate <=> 5-Phospho-alpha-D-ribose 1-diphosphate. ATP + D-Ribose 5-phosphate <=> AMP + 5-Phospho-alpha-D-ribose 1-diphosphate (R01049, EC 2.7.6.1). Catalysed by ribose-phosphate pyrophosphokinase: SiH_1136.
(Glc)3 (GlcNAc)2 (Man)9 (PP-Dol)1 + Protein asparagine <=> Dolichyl diphosphate + (Glc)3 (GlcNAc)2 (Man)9 (Asn)1. Protein asparagine + G00008 <=> Dolichyl diphosphate + G00009 (R05976, EC 2.4.99.18). Catalysed by dolichyl-diphosphooligosaccharide---protein glycosyltransferase: SiH_1127.
ADP + Orthophosphate <=> ATP + H2O. ATP + H2O <=> ADP + Orthophosphate (R00086, EC 3.6.1.15). Catalysed by nucleoside-triphosphatase: SiH_2746.
D-Ribose 5-phosphate + D-Glyceraldehyde 3-phosphate + L-Glutamine <=> Pyridoxal phosphate. D-Ribose 5-phosphate + D-Glyceraldehyde 3-phosphate + L-Glutamine <=> Pyridoxal phosphate + L-Glutamate + 3 H2O + Orthophosphate (R10089, EC 4.3.3.6). Catalysed by pyridoxal 5'-phosphate synthase pdxS subunit: SiH_1525; pyridoxal 5'-phosphate synthase pdxT subunit: SiH_1524.
Sulfur <=> Hydrogen sulfide. Sulfur + Reduced acceptor <=> Hydrogen sulfide + Acceptor (R03533). Catalysed by sulfur reductase molybdopterin subunit: SiH_0821; sulfur reductase FeS subunit: SiH_0820; sulfur reductase membrane anchor: SiH_0819.
2-Oxoadipate <=> Glutaryl-CoA. 2-Oxoadipate + CoA + NAD+ <=> Glutaryl-CoA + CO2 + NADH + H+ (R01933, EC 1.2.1.-). Catalysed by dihydrolipoyl dehydrogenase: SiH_0586, SiH_1066, SiH_2703.
3-Oxostearoyl-[acp] <=> (3R)-3-Hydroxyoctadecanoyl-[acyl-carrier protein]. 3-Oxostearoyl-[acp] + NADPH + H+ <=> (3R)-3-Hydroxyoctadecanoyl-[acyl-carrier protein] + NADP+ (R07763, EC 1.1.1.100). Catalysed by 3-oxoacyl-[acyl-carrier protein] reductase: SiH_0087, SiH_0101, SiH_0297, SiH_1194, SiH_2193.
Octanoic acid <=> [Lipoyl-carrier protein E2]-N6-octanoyl-L-lysine. ATP + Octanoic acid + Lipoyl-carrier protein E2 <=> [Lipoyl-carrier protein E2]-N6-octanoyl-L-lysine + AMP + Diphosphate (R12429, EC 6.3.1.20). Catalysed by lipoate---protein ligase: SiH_1075, SiH_1120, SiH_2153, SiH_2155.
Retinol <=> Retinal. Retinol + NAD+ <=> Retinal + NADH + H+ (R02124, EC 1.1.1.1). Catalysed by alcohol dehydrogenase, propanol-preferring: SiH_0298, SiH_0730, SiH_0994.
3-Oxopropanoate <=> beta-Alanine. beta-Alanine + 2-Oxoglutarate <=> 3-Oxopropanoate + L-Glutamate (R00908, EC 2.6.1.19, 2.6.1.55). Catalysed by 4-aminobutyrate aminotransferase: SiH_2095; taurine---2-oxoglutarate transaminase: SiH_0735, SiH_2537.
Propanoyl-CoA <=> 2-Methylacetoacetyl-CoA. Propanoyl-CoA + Acetyl-CoA <=> CoA + 2-Methylacetoacetyl-CoA (R00927, EC 2.3.1.16). Catalysed by acetyl-CoA acyltransferase: SiH_0294.
2-Chloro-3-oxoadipate <=> 2,5-Dichloro-4-oxohex-2-enedioate. 2,5-Dichloro-4-oxohex-2-enedioate + 2 NADH + 2 H+ <=> 2-Chloro-3-oxoadipate + Hydrochloric acid + 2 NAD+ (R06848, EC 1.3.1.32). Catalysed by maleylacetate reductase: SiH_0289.
2,5-Dichloro-4-oxohex-2-enedioate <=> 2,5-Dichloro-carboxymethylenebut-2-en-4-olide. 2,5-Dichloro-carboxymethylenebut-2-en-4-olide + H2O <=> 2,5-Dichloro-4-oxohex-2-enedioate (R06835, EC 3.1.1.45). Catalysed by carboxymethylenebutenolidase: SiH_0862.
L-Glutamate <=> L-Glutamine. L-Glutamine + H2O <=> L-Glutamate + Ammonia (R00256, EC 3.5.1.2, 6.3.5.5). Catalysed by carbamoyl-phosphate synthase large subunit: SiH_1459; carbamoyl-phosphate synthase small subunit: SiH_1460; phosphoribosylformylglycinamidine synthase subunit PurQ / glutaminase: SiH_1470.
2-Oxoglutaramate <=> 2-Oxoglutarate. 2-Oxoglutaramate + H2O <=> 2-Oxoglutarate + Ammonia (R00269, EC 3.5.1.3). Catalysed by omega-amidase: SiH_2031.
L-Glutamate <=> (S)-1-Pyrroline-5-carboxylate. (S)-1-Pyrroline-5-carboxylate + NAD+ + 2 H2O <=> L-Glutamate + NADH + H+ (R00707, EC 1.2.1.88). Catalysed by 1-pyrroline-5-carboxylate dehydrogenase: SiH_0990.
2-Oxoglutarate <=> L-Glutamate. L-Glutamate + NAD+ + H2O <=> 2-Oxoglutarate + Ammonia + NADH + H+ (R00243, EC 1.4.1.3). Catalysed by glutamate dehydrogenase (NAD(P)+): SiH_0598, SiH_0642.
(4R)-4-Hydroxy-2-oxoglutarate <=> L-erythro-4-Hydroxyglutamate. L-erythro-4-Hydroxyglutamate + 2-Oxoglutarate <=> (4R)-4-Hydroxy-2-oxoglutarate + L-Glutamate (R05052, EC 2.6.1.1). Catalysed by aspartate aminotransferase: SiH_1270.
L-erythro-4-Hydroxyglutamate <=> L-1-Pyrroline-3-hydroxy-5-carboxylate. L-1-Pyrroline-3-hydroxy-5-carboxylate + NAD+ + 2 H2O <=> L-erythro-4-Hydroxyglutamate + NADH + H+ (R04444, EC 1.2.1.88). Catalysed by 1-pyrroline-5-carboxylate dehydrogenase: SiH_0990.
L-erythro-4-Hydroxyglutamate <=> L-1-Pyrroline-3-hydroxy-5-carboxylate. L-1-Pyrroline-3-hydroxy-5-carboxylate + NADP+ + 2 H2O <=> L-erythro-4-Hydroxyglutamate + NADPH + H+ (R04445, EC 1.2.1.88). Catalysed by 1-pyrroline-5-carboxylate dehydrogenase: SiH_0990.
L-erythro-4-Hydroxyglutamate <=> L-4-Hydroxyglutamate semialdehyde. L-erythro-4-Hydroxyglutamate + NADH + H+ <=> L-4-Hydroxyglutamate semialdehyde + NAD+ + H2O (R05051, EC 1.2.1.88). Catalysed by 1-pyrroline-5-carboxylate dehydrogenase: SiH_0990.
Glyoxylate <=> Glycolate. Glycolate + Acceptor <=> Glyoxylate + Reduced acceptor (R00476, EC 1.1.99.14). Catalysed by glycolate dehydrogenase FAD-linked subunit: SiH_0416, SiH_2151.
Acetate <=> Acetyl-CoA. ATP + Acetate + CoA <=> ADP + Acetyl-CoA + Orthophosphate (R00229, EC 6.2.1.13). Catalysed by acetate---CoA ligase (ADP-forming): SiH_0681.
Acetate <=> Acetyl adenylate. ATP + Acetate <=> Diphosphate + Acetyl adenylate (R00316, EC 6.2.1.1). Catalysed by acetyl-CoA synthetase: SiH_0033, SiH_0496, SiH_0576, SiH_0614, SiH_0624, SiH_0646, SiH_0727, SiH_2388.
Acetyl adenylate <=> Acetyl-CoA. Acetyl adenylate + CoA <=> AMP + Acetyl-CoA (R00236, EC 6.2.1.1). Catalysed by acetyl-CoA synthetase: SiH_0033, SiH_0496, SiH_0576, SiH_0614, SiH_0624, SiH_0646, SiH_0727, SiH_2388.
Pyruvate <=> (R)-Lactate. (R)-Lactate + 2 Ferricytochrome c <=> Pyruvate + 2 Ferrocytochrome c + 2 H+ (R00197, EC 1.1.2.4). Catalysed by D-lactate dehydrogenase (cytochrome): SiH_2150.
Acetyl phosphate <=> Acetate. Acetyl phosphate + H2O <=> Acetate + Orthophosphate (R00317, EC 3.6.1.7). Catalysed by acylphosphatase: SiH_1278.
L-Cysteate <=> 3-Sulfopyruvate. L-Cysteate + 2-Oxoglutarate <=> 3-Sulfopyruvate + L-Glutamate (R02433, EC 2.6.1.1). Catalysed by aspartate aminotransferase: SiH_1270.
Pyruvate <=> Mercaptopyruvate. Mercaptopyruvate + Thioredoxin <=> Hydrogen sulfide + Pyruvate + Thioredoxin disulfide (R03105, EC 2.8.1.2). Catalysed by thiosulfate/3-mercaptopyruvate sulfurtransferase: SiH_1163, SiH_2364.
3-Sulfinylpyruvate <=> 3-Sulfino-L-alanine. 3-Sulfino-L-alanine + 2-Oxoglutarate <=> 3-Sulfinylpyruvate + L-Glutamate (R02619, EC 2.6.1.1). Catalysed by aspartate aminotransferase: SiH_1270.
Taurine <=> Sulfoacetaldehyde. Taurine + 2-Oxoglutarate <=> Sulfoacetaldehyde + L-Glutamate (R01684, EC 2.6.1.55). Catalysed by taurine---2-oxoglutarate transaminase: SiH_0735, SiH_2537.
Mercaptopyruvate <=> L-Cysteine. L-Cysteine + 2-Oxoglutarate <=> Mercaptopyruvate + Glutamate (R00896, EC 2.6.1.1). Catalysed by aspartate aminotransferase: SiH_1270.
Phosphoenolpyruvate <=> Pyruvate. Nucleoside triphosphate + Pyruvate <=> NDP + Phosphoenolpyruvate (R02320, EC 2.7.1.40). Catalysed by pyruvate kinase: SiH_1187.
Oxaloacetate <=> L-Aspartate. L-Aspartate + H2O + Oxygen <=> Oxaloacetate + Ammonia + Hydrogen peroxide (R00357, EC 1.4.3.16). Catalysed by L-aspartate oxidase: SiH_1172.
2-Oxoglutarate <=> Succinyl-CoA. 2-Oxoglutarate + CoA + NAD+ <=> Succinyl-CoA + CO2 + NADH + H+ (R08549, EC 1.2.1.105). Catalysed by dihydrolipoyl dehydrogenase: SiH_0586, SiH_1066, SiH_2703.
D-Glutamate <=> D-Glutamine. D-Glutamine + H2O <=> D-Glutamate + Ammonia (R01579, EC 3.5.1.2). Catalysed by phosphoribosylformylglycinamidine synthase subunit PurQ / glutaminase: SiH_1470.
5'-Methylthioadenosine <=> 5'-S-Methyl-5'-thioinosine. 5'-Methylthioadenosine + H2O <=> 5'-S-Methyl-5'-thioinosine + Ammonia (R09660, EC 3.5.4.31). Catalysed by 5-methylthioadenosine/S-adenosylhomocysteine deaminase: SiH_1419.
2-Methylpropanoyl-CoA <=> 2-Methylprop-2-enoyl-CoA. 2-Methylpropanoyl-CoA + Acceptor <=> 2-Methylprop-2-enoyl-CoA + Reduced acceptor (R02661, EC 1.3.8.7). Catalysed by acyl-CoA dehydrogenase: SiH_2165.
2-Methylprop-2-enoyl-CoA <=> (S)-3-Hydroxyisobutyryl-CoA. 2-Methylprop-2-enoyl-CoA + H2O <=> (S)-3-Hydroxyisobutyryl-CoA (R04224, EC 4.2.1.17). Catalysed by enoyl-CoA hydratase: SiH_2641.
(S)-3-Hydroxyisobutyrate <=> (S)-Methylmalonate semialdehyde. (S)-3-Hydroxyisobutyrate + NAD+ <=> (S)-Methylmalonate semialdehyde + NADH + H+ (R05066, EC 1.1.1.31). Catalysed by 3-hydroxyisobutyrate dehydrogenase: SiH_0872, SiH_1195.
2-Phenylacetamide <=> Phenylacetic acid. 2-Phenylacetamide + H2O <=> Phenylacetic acid + Ammonia (R02540, EC 3.5.1.4). Catalysed by amidase: SiH_0352.
4-Hydroxyphenylacetate <=> 3,4-Dihydroxyphenylacetate. 4-Hydroxyphenylacetate + Oxygen + NADH + H+ <=> 3,4-Dihydroxyphenylacetate + NAD+ + H2O (R02698, EC 1.14.14.9). Catalysed by 4-hydroxyphenylacetate 3-monooxygenase: SiH_0629.
Isoquercitrin <=> Rutin. Rutin + H2O <=> Isoquercitrin + beta-L-Rhamnose (R13063, EC 3.2.1.40). Catalysed by alpha-L-rhamnosidase: SiH_2270.
Itaconate <=> Itaconyl-CoA. ATP + Itaconate + CoA <=> ADP + Orthophosphate + Itaconyl-CoA (R02404, EC 6.2.1.5). Catalysed by succinyl-CoA synthetase alpha subunit: SiH_0281; succinyl-CoA synthetase beta subunit: SiH_0282.
Guanosine 3'-diphosphate 5'-triphosphate <=> Guanosine 3',5'-bis(diphosphate). Guanosine 3'-diphosphate 5'-triphosphate + H2O <=> Guanosine 3',5'-bis(diphosphate) + Orthophosphate (R03409, EC 3.6.1.11, 3.6.1.40). Catalysed by exopolyphosphatase / guanosine-5'-triphosphate,3'-diphosphate pyrophosphatase: SiH_0370.
GDP <=> GTP. GTP + Pyruvate <=> GDP + Phosphoenolpyruvate (R00430, EC 2.7.1.40). Catalysed by pyruvate kinase: SiH_1187.
GTP <=> 3',5'-Cyclic GMP. GTP <=> 3',5'-Cyclic GMP + Diphosphate (R00434, EC 4.6.1.1). Catalysed by adenylate cyclase, class 2: SiH_1824.
3',5'-Cyclic GMP <=> GMP. 3',5'-Cyclic GMP + H2O <=> GMP (R01234, EC 3.1.4.17). Catalysed by 3',5'-cyclic-nucleotide phosphodiesterase: SiH_0251.
dGTP <=> dGMP. dGTP + H2O <=> dGMP + Diphosphate (R01855, EC 3.6.1.-). Catalysed by XTP/dITP diphosphohydrolase: SiH_1650.
GTP <=> 2-Amino-5-formylamino-6-(5-phospho-D-ribosylamino)pyrimidin-4(3H)-one. GTP + 3 H2O <=> 2-Amino-5-formylamino-6-(5-phospho-D-ribosylamino)pyrimidin-4(3H)-one + 2 Orthophosphate (R07306, EC 3.5.4.29). Catalysed by GTP cyclohydrolase IIa: SiH_1679.
Folinic acid <=> 5,10-Methenyltetrahydrofolate. ATP + Folinic acid + H+ <=> ADP + Orthophosphate + 5,10-Methenyltetrahydrofolate (R02301, EC 6.3.3.2). Catalysed by 5-formyltetrahydrofolate cyclo-ligase: SiH_1622.
Methanethiol <=> Hydrogen sulfide. Methanethiol + Oxygen + H2O <=> Hydrogen sulfide + Formaldehyde + Hydrogen peroxide (R01851, EC 1.8.3.4). Catalysed by methanethiol oxidase: SiH_2390.
Thiosulfate <=> Sulfite. Thiosulfate + Cyanide ion <=> Sulfite + Thiocyanate (R01931, EC 2.8.1.1). Catalysed by thiosulfate/3-mercaptopyruvate sulfurtransferase: SiH_1163, SiH_2364.
Adenylyl sulfate <=> P1,P4-Bis(5'-adenosyl)tetraphosphate. Adenylyl sulfate + ATP <=> Sulfate + P1,P4-Bis(5'-adenosyl)tetraphosphate (R01618, EC 2.7.7.53). Catalysed by ATP adenylyltransferase: SiH_1828.
P1,P4-Bis(5'-adenosyl)tetraphosphate <=> ADP. ADP + ATP <=> Orthophosphate + P1,P4-Bis(5'-adenosyl)tetraphosphate (R00126, EC 2.7.7.53). Catalysed by ATP adenylyltransferase: SiH_1828.
ATP <=> 3',5'-Cyclic AMP. ATP <=> 3',5'-Cyclic AMP + Diphosphate (R00089, EC 4.6.1.1). Catalysed by adenylate cyclase, class 2: SiH_1824.
3',5'-Cyclic AMP <=> AMP. 3',5'-Cyclic AMP + H2O <=> AMP (R00191, EC 3.1.4.17). Catalysed by 3',5'-cyclic-nucleotide phosphodiesterase: SiH_0251.
dATP <=> dADP. dATP + Pyruvate <=> dADP + Phosphoenolpyruvate (R01138, EC 2.7.1.40). Catalysed by pyruvate kinase: SiH_1187.
dADP <=> dAMP. ATP + dAMP <=> ADP + dADP (R01547, EC 2.7.4.3). Catalysed by adenylate kinase: SiH_1390; adenylate kinase: SiH_1618.
Hydrogen sulfide <=> Sulfur. Hydrogen sulfide + NAD+ <=> Sulfur + NADH + H+ (R10419, EC 1.8.1.18). Catalysed by CoA-dependent NAD(P)H sulfur oxidoreductase: SiH_0095.
Hydrogen sulfide <=> Sulfur. Hydrogen sulfide + NADP+ <=> Sulfur + NADPH + H+ (R10438, EC 1.8.1.18). Catalysed by CoA-dependent NAD(P)H sulfur oxidoreductase: SiH_0095.
Methanesulfonic acid <=> Sulfite. Methanesulfonic acid + NADH + H+ + Oxygen <=> Formaldehyde + NAD+ + Sulfite + H2O (R09513, EC 1.14.13.111). Catalysed by toluene monooxygenase system ferredoxin subunit: SiH_0429.
Cob(I)yrinate a,c diamide <=> Adenosyl cobyrinate a,c diamide. Cob(I)yrinate a,c diamide + ATP <=> Adenosyl cobyrinate a,c diamide + Triphosphate (R05220, EC 2.5.1.17). Catalysed by cob(I)alamin adenosyltransferase: SiH_1509, SiH_1703.
2-Oxobutanoate <=> Propanoyl-CoA. 2 Oxidized ferredoxin + 2-Oxobutanoate + CoA <=> 2 Reduced ferredoxin + Propanoyl-CoA + CO2 + 2 H+ (R01199, EC 1.2.7.1). Catalysed by pyruvate ferredoxin oxidoreductase alpha subunit: SiH_0346, SiH_2505; pyruvate ferredoxin oxidoreductase beta subunit: SiH_0345, SiH_0372, SiH_2506; pyruvate ferredoxin oxidoreductase delta subunit: SiH_0347, SiH_0374, SiH_2504; pyruvate ferredoxin oxidoreductase gamma subunit: SiH_0375, SiH_2503.
(S)-3-Methyl-2-oxopentanoic acid <=> (S)-2-Methylbutanoyl-CoA. (S)-3-Methyl-2-oxopentanoic acid + CoA + 2 Oxidized ferredoxin <=> (S)-2-Methylbutanoyl-CoA + CO2 + 2 Reduced ferredoxin + H+ (R08567, EC 1.2.7.7). Catalysed by 2-oxoisovalerate ferredoxin oxidoreductase alpha subunit: SiH_0373.
D-Fructose 1-phosphate <=> Glycerone phosphate. D-Fructose 1-phosphate <=> Glycerone phosphate + D-Glyceraldehyde (R02568, EC 4.1.2.13). Catalysed by fructose 1,6-bisphosphate aldolase/phosphatase: SiH_1791; fructose-bisphosphate aldolase, class I: SiH_2084.
alpha-D-Glucose <=> beta-D-Glucose (R01602, EC 5.1.3.3). Catalysed by aldose 1-epimerase: SiH_2514.
alpha-D-Glucose <=> Dextrin. Dextrin + H2O <=> D-Glucose + Dextrin (R01791, EC 3.2.1.3). Catalysed by glucoamylase: SiH_0268.
Uracil <=> Cytosine. Cytosine + H2O <=> Uracil + Ammonia (R00974, EC 3.5.4.1). Catalysed by cytosine/creatinine deaminase: SiH_2490.
CDP <=> CMP. ATP + CMP <=> ADP + CDP (R00512, EC 2.7.4.25). Catalysed by CMP/dCMP kinase: SiH_1393.
dCTP <=> dUTP. dCTP + H2O <=> dUTP + Ammonia (R02325, EC 3.5.4.13). Catalysed by dCTP deaminase: SiH_1889, SiH_2338.
dUDP <=> dUMP. ATP + dUMP <=> ADP + dUDP (R02098, EC 2.7.4.9). Catalysed by dTMP kinase: SiH_0368, SiH_0369, SiH_1305.
Cadaverine <=> 5-Aminopentanal. Cadaverine + H2O + Oxygen <=> 5-Aminopentanal + Ammonia + Hydrogen peroxide (R06740, EC 1.4.3.21). Catalysed by primary-amine oxidase: SiH_2646.
